SRR9206222.asm1 (Gibbons-Lab/2021_microbiome_course_data): Lysine metabolism
Organism: an organism or community that the file does not name
7 reactions and 3 genes.
The model file names no subsystems; reactions are grouped by the subsystem or pathway that their identifiers have in BiGG, VMH, KEGG or MetaCyc, so a group may be only a fragment of its pathway.

reaction | equation | compartment | EC | gene rule | PMID
Cadaverine aminotranferase | 1,5-Diaminopentane + 2-Oxoglutarate → L-Glutamate + H2O + H+ + Piperideine | cytosol | - | - | -
5-aminopentanoate:2-oxoglutarate aminotransferase | 5-Aminopentanoate + 2-Oxoglutarate ⇌ L-Glutamate + 5-Oxopentanoate | cytosol | 2.6.1.48 | k141_83_158 | -
Glutarate-semialdehyde:NAD+ oxidoreductase | H2O + NAD+ + 5-Oxopentanoate ⇌ Glutarate + 2 H+ + NADH | cytosol | 1.2.1.20 | - | -
Glutaryl-CoA synthetase | ATP + CoA + Glutarate → ADP + Glutaryl-CoA mitochondria + Phosphate | cytosol | 6.2.1.6 | k141_68_153 | -
Glutaryl CoAdihydrolipoamide S succinyltransferase | S-Glutaryldihydrolipoamide + CoA ⇌ Dihydrolipoamide + Glutaryl-CoA mitochondria | cytosol | 2.3.1.61 | k141_60_218 | -
Piperideine dehydrogenase | 2 H2O + NAD+ + Piperideine → 5-Aminopentanoate + H+ + NADH | cytosol | 1.5.1 | - | -
2 Oxoadipatelipoamde 2 oxidoreductase decarboxylating and acceptor succinylating | 2 Oxoadipate + H+ + Lipoamide → S-Glutaryldihydrolipoamide + CO2 | cytosol | 1.2.4.2 | k141_60_218 | -

Genes: k141_83_158, k141_68_153, k141_60_218